Organism: Homo sapiens
Category: Metabolite Pathway / Metabolic

Summary:
A triglyceride (TG, triacylglycerol, TAG, or triacylglyceride) is an ester derived from glycerol and three fatty acids. Triglycerides are the main constituents of body fat in humans and other animals, as well as vegetable fat. They are also present in the blood to enable the bidirectional transference of adipose fat and blood glucose from the liver, and are a major component of human skin oils. (Wikipedia) De novo biosynthesis of triglycerides is also known as the phosphatidic acid pathway, and it is mainly associated with the liver and adipose tissue. All membrane-localized enzymes are coloured dark green in the image. First, dihydroxyacetone phosphate (or glycerone phosphate) from glycolysis is used by the cytosolic enzyme glycerol-3-phosphate dehydrogenase [NAD(+)] to synthesize sn-glycerol 3-phosphate. Second, the mitochondrial outer membrane enzyme glycerol-3-phosphate acyltransferase esterifies an acyl-group to the sn-1 position of sn-glycerol 3-phosphate to form 1-acyl-sn-glycerol 3-phosphate (lysophosphatidic acid or LPA). The next three steps are localized to the endoplasmic reticulum membrane. The enzyme 1-acyl-sn-glycerol-3-phosphate acyltransferase converts LPA into phosphatidic acid (1,2-diacyl-sn-glycerol 3-phosphate) by esterifying an acyl-group to the sn-2 position of the glycerol backbone. Next, magnesium-dependent phosphatidate phosphatase catalyzes the conversion of phosphatidic acid into diacylglycerol. Last, the enzyme diacylglycerol O-acyltransferase synthesizes triacylglycerol from diacylglycerol and a fatty acyl-CoA.

Proteins:
Glycerol-3-phosphate acyltransferase 1, mitochondrial (GPAM, Q9HCL2); Glycerol-3-phosphate dehydrogenase [NAD(+)], cytoplasmic (GPD1, P21695); 1-acyl-sn-glycerol-3-phosphate acyltransferase alpha (AGPAT1, Q99943); Diacylglycerol O-acyltransferase 1 (DGAT1, O75907); Phosphatidate phosphatase LPIN1 (LPIN1, Q14693)

Metabolites:
Coenzyme A; DG(14:0/20:5(5Z,8Z,11Z,14Z,17Z)/0:0); Dihydroxyacetone phosphate; Eicosadienoyl-CoA; Eicosapentaenoyl-CoA; Glycerol 3-phosphate; Hydrogen Ion; LPA(14:0/0:0); NAD; NADH; PA(14:0/20:5(5Z,8Z,11Z,14Z,17Z)); Phosphate; TG(14:0/20:5(5Z,8Z,11Z,14Z,17Z)/20:2(11Z,14Z)); Tetradecanoyl-CoA; Water

Reactions and transport:
1. NADH + Dihydroxyacetone phosphate + Hydrogen Ion => NAD + Glycerol 3-phosphate; catalysed by Glycerol-3-phosphate dehydrogenase [NAD(+)], cytoplasmic (GPD1)
2. Tetradecanoyl-CoA + Glycerol 3-phosphate => Coenzyme A + LPA(14:0/0:0); catalysed by Glycerol-3-phosphate acyltransferase 1, mitochondrial (GPAM)
3. Eicosapentaenoyl-CoA + LPA(14:0/0:0) => Coenzyme A + PA(14:0/20:5(5Z,8Z,11Z,14Z,17Z)); catalysed by 1-acyl-sn-glycerol-3-phosphate acyltransferase alpha (AGPAT1)
4. Water + PA(14:0/20:5(5Z,8Z,11Z,14Z,17Z)) => DG(14:0/20:5(5Z,8Z,11Z,14Z,17Z)/0:0) + Phosphate; catalysed by Phosphatidate phosphatase LPIN1 (LPIN1)
5. DG(14:0/20:5(5Z,8Z,11Z,14Z,17Z)/0:0) + Eicosadienoyl-CoA => Coenzyme A + TG(14:0/20:5(5Z,8Z,11Z,14Z,17Z)/20:2(11Z,14Z)); catalysed by Diacylglycerol O-acyltransferase 1 (DGAT1)

Linked pathways:
Glycolysis via Dihydroxyacetone phosphate

References:
PMID 18238778, PMID 21873652, PMID 16214399, PMID 8944226, PMID 24549054, PMID 7772607, PMID 14702039, PMID 17974005

Pathway: De Novo Triacylglycerol Biosynthesis TG(14:0/20:5(5Z,8Z,11Z,14Z,17Z)/20:2(11Z,14Z)) (SMP0032503, PW033403)